AGORA2 Clostridium botulinum D str 1873: Reactions with no subsystem
Organism: Clostridium botulinum D str 1873
3 reactions and 5 genes.

1. ATP synthase (four protons for one ATP) (ATPS4), EC 3.6.3.14
   ADP [cytosol] + 4 H+ [extracellular space] + phosphate [cytosol] → ATP [cytosol] + H2O [cytosol] + 3 H+ [cytosol]
   Genes: CLG_RS01000 and CLG_RS01005 and unknown gene and CLG_RS00985 and unknown gene and CLG_RS00995 and unknown genes and CLG_RS00990
   MetaNetX MNXR81785

2. hydrogen:ferredoxin oxidoreductase (HYD4), EC 1.12.7.2
   Reduced ferredoxin → Oxidized ferredoxin + Hydrogen  (cytosol)

3. bio1
   0.0079397 10-Formyltetrahydrofolate + 0.0079397 2-Demethylmenaquinone 8 + 0.0079397 5-Methyltetrahydrofolate + 0.0079397 acyl carrier protein + 0.0018061 Peptidoglycan polymer (n subunits) + 0.0079397 Adenosylcobalamin + 0.0018061 Anteisoheptadecanoyllipoteichoic acid (n=24), linked, unsubstituted + 0.0018061 Anteisoheptadecanoyllipoteichoic acid (n=24), linked, N-acetyl-D-glucosamine + 0.0018061 Anteisoheptadecanoyllipoteichoic acid (n=24), linked, D-alanine substituted + 0.0018061 Anteisoheptadecanoyllipoteichoic acid (n=24), linked, glucose substituted + 0.26756 L-alanine + 0.0079397 S-Adenosyl-L-methionine + 0.1934 L-arginine + 0.14833 L-asparagine + 0.14833 L-aspartate + 41.2914 ATP + 0.0079397 calcium(2+) + 0.0079397 Chloride + 0.0085871 cardiolipin (tetraoctadecanoyl, n-C18:0) + 0.0085871 cardiolipin (14-methyl-hexadecanoyl, anteiso-C17) + 0.0085871 cardiolipin (15-methyl-hexadecanoyl, iso-C17) + 0.0079397 CoA + 0.0079397 Co2+ + 0.026124 CTP + 0.0079397 Cu2+ + 0.056954 L-cysteine + 0.02686 dCTP + 0.02686 dGTP + DNA replication + 0.0079397 FAD + 0.0079397 Fe2+ + 0.0079397 Fe3+ + 0.261 L-glutamine + 0.261 L-glutamate + 0.40933 Glycine + 0.0018061 glycerol teichoic acid (n=45), linked, unsubstituted + 0.0018061 glycerol teichoic acid (n=45), linked, D-ala substituted + 0.0018061 glycerol teichoic acid (n=45), linked, glucose substituted + 0.0079397 Reduced glutathione + 0.042403 GTP + 41.257 H+ + 0.081948 L-histidine + 0.0018061 Isoheptadecanoyllipoteichoic acid (n=24), linked, unsubstituted + 0.0018061 Isoheptadecanoyllipoteichoic acid (n=24), linked, N-acetyl-D-glucosamine + 0.0018061 Isoheptadecanoyllipoteichoic acid (n=24), linked, D-alanine substituted + 0.0018061 Isoheptadecanoyllipoteichoic acid (n=24), linked, glucose substituted + 0.27043 L-isoleucine + 0.0079397 potassium + 0.34746 L-leucine + 0.3237 L-lysine + 0.1135 L-methionine + 0.0079397 magnesium + 0.0079397 Mn2+ + 0.0079397 Menaquinone 8 + 0.0079397 NAD+ + 0.0079397 NADP+ + 0.0085871 phosphatidylethanolamine (dioctadecanoyl, n-C18:0) + 0.0085871 Phosphatidylethanolamine (14-methyl-hexadecanoyl, anteiso-C17) + 0.0085871 Phosphatidylethanolamine (15-methyl-hexadecanoyl, iso-C17) + 0.0085871 Phosphatidylglycerol (dioctadecanoyl, n-C18:0) + 0.0085871 Phosphatidylglycerol (14-methyl-hexadecanoyl, anteiso-C17) + 0.0085871 Phosphatidylglycerol (15-methyl-hexadecanoyl, iso-C17) + 0.17619 L-phenylalanine + 0.0079397 Protoheme + 0.16103 L-proline + Protein biosynthesis + 0.0079397 Putrescine + 0.0079397 Pyridoxal 5-phosphate + 0.0079397 Ubiquinone-8 + 0.0079397 Riboflavin + RNA transcription + 0.21675 L-serine + 0.0079397 Siroheme + 0.0079397 sulfate + 0.0079397 Spermidine + 0.0018061 Stearoyllipoteichoic acid (n=24), linked, unsubstituted + 0.0018061 Stearoyllipoteichoic acid (n=24), linked, N-acetyl-D-glucosamine + 0.0018061 Stearoyllipoteichoic acid (n=24), linked, D-alanine substituted + 0.0018061 Stearoyllipoteichoic acid (n=24), linked, glucose substituted + 0.0018061 minor teichoic acid (acetylgalactosamine glucose phosphate, n=30) + 0.0079397 5,6,7,8-Tetrahydrofolate + 0.0079397 Thiamine diphosphate + 0.18684 L-threonine + 0.054496 L-tryptophan + 0.11104 L-tyrosine + 0.0018061 Undecaprenyl diphosphate + 0.028225 UTP + 0.30772 L-valine + 0.0079397 Zinc → 0.0072242 Peptidoglycan polymer (n-1 subunits) + 41.257 ADP + 0.0079397 apoprotein + Produced biomass + 0.0079397 Cobinamide + 0.0079397 5,6-Dimethylbenzimidazole + 45.354 H2O + 41.2491 phosphate + 0.18487 Diphosphate  (cytosol)